One subsystem of 1496.3076.PATRIC.KEGGprot.bhi (csbl/cdifficile_diet_interactions), a genome-scale metabolic model of an organism or community that the file does not name: 18 reactions and 70 genes.
The model file names no subsystems; reactions are grouped by the subsystem or pathway that their identifiers have in BiGG, VMH, KEGG or MetaCyc, so a group may be only a fragment of its pathway.
Gene identifiers with a prefix, such as lca:LSEI_2776, appear to be sequence matches in KEGG and can belong to other species.

- beta-D-Mannose + Protein N-pros-phosphohistidine ⇌ D-mannose-6-phosphate + Protein histidine in the cytosol. Protein-N(pai)-phosphohistidine:sugar N(pai)-phosphotransferase (EC 2.7.1.69), encoded by lca:LSEI_2776 or abae:CL176_08740 or lcs:LCBD_0389 or lzh:D1B17_12095 or pdc:CDIF630_03351 or cdf:CD630_04930 or cdf:CD630_10740 or bcl:ABC4073 or cdf:CD630_30700 or cdf:CD630_32780 or cdf:CD630_02840 or lalw:BTM29_03550 or tep:TepRe1_1697 or cdc:CD196_0451 or cdf:CD630_04910 or cdf:CD630_30670 or bcoa:BF29_3047 or cdf:CD630_30690 or cdf:CD630_32770 or tto:Thethe_01739.
- D-mannose-6-phosphate ⇌ 6-O-phosphonato-beta-D-fructofuranose in the cytosol. D-mannose-6-phosphate aldose-ketose-isomerase (EC 5.3.1.8), encoded by cdf:CD630_24910 or pyn:PNA2_1456.
- ATP + D-Fructose ⇌ ADP + H+ + 6-O-phosphonato-beta-D-fructofuranose in the cytosol. ATP:D-fructose 6-phosphotransferase (EC 2.7.1.1, 2.7.1.4), encoded by cdc:CD196_1726.
- NAD + D-mannitol-1-phosphate ⇌ NADH + H+ + 6-O-phosphonato-beta-D-fructofuranose in the cytosol. D-Mannitol-1-Phosphate:Nad+ 5-Oxidoreductase (EC 1.1.1.140), encoded by cdf:CD630_23310.
- PPi + 6-O-phosphonato-beta-D-fructofuranose ⇌ Phosphate + H+ + 1,6-di-O-phosphonato-beta-D-fructofuranose in the cytosol. Diphosphate:Beta-D-Fructose-6-Phosphate 1-Phosphotransferase (EC 2.7.1.90), encoded by cdf:CD630_31100.
- D-Mannose1-phosphate ⇌ D-mannose-6-phosphate in the cytosol. D-Mannose 6-phosphate 1,6-phosphomutase (EC 5.4.2.8), encoded by lmf:LMOf2365_1901.
- D-Fructose + Protein N-pros-phosphohistidine ⇌ D-fructose-1-phosphate + Protein histidine in the cytosol. Protein-N(pai)-phosphohistidine:sugar N(pai)-phosphotransferase (EC 2.7.1.69), encoded by roc:HF520_02025 or pdc:CDIF630_03298 or cdc:CD196_2124 or far:ABE41_017920 or ciu:G4D55_20140 or cdc:CD196_2867 or cdf:CD630_30140 or tep:TepRe1_2251 or gwc:GWCH70_3394 or hli:HLI_15845 or tit:Thit_2024 or cdf:CD630_25660 or cdc:CD196_2804 or puf:UFO1_3332 or cdf:CD630_31340 or cdf:CD630_02060 or cdc:CD196_2334 or cdf:CD630_25670 or pdc:CDIF630_03417 or bpu:BPUM_0217.
- D-fructose-1-phosphate ⇌ D-Glyceraldehyde + Glycerone-phosphate in the cytosol. D-Fructose 1-phosphate D-glyceraldehyde-3-phosphate-lyase (EC 4.1.2.13), encoded by cdc:CD196_0388 or cdf:CD630_31350.
- L-Fuculose1-phosphate ⇌ L-Lactaldehyde + Glycerone-phosphate in the cytosol. L-Fuculose-1-Phosphate Lactaldehyde-Lyase (EC 4.1.2.17), encoded by cdf:CD630_22770 or cdf:CD630_00450.
- ATP + D-fructose-1-phosphate ⇌ ADP + H+ + D-fructose-1,6-bisphosphate in the cytosol. Fructose-1-Phosphate Kinase (EC 2.7.1.56), encoded by cdc:CD196_2125.
- D-Mannitol + Protein N-pros-phosphohistidine ⇌ 1-O-phosphonato-D-mannitol + Protein histidine in the cytosol. Protein-N(pai)-phosphohistidine:sugar N(pai)-phosphotransferase (EC 2.7.1.69), encoded by esx:ESOMN_v1c03080 or dat:HRM2_08670 or cdf:CD630_23320 or cdc:CD196_2177.
- L-Sorbose + Protein N-pros-phosphohistidine ⇌ L-Sorbose 1P + Protein histidine in the cytosol. Protein-N(pai)-phosphohistidine:sugar N(pai)-phosphotransferase (EC 2.7.1.69), encoded by cdy:F3K33_23370.
- Sorbitol + Protein N-pros-phosphohistidine ⇌ D-mannitol-1-phosphate + Protein histidine in the cytosol. Protein-N(pai)-phosphohistidine:sugar N(pai)-phosphotransferase (EC 2.7.1.69), encoded by cdf:CD630_24140 or cdf:CD630_24180 or cdf:CD630_24170.
- Sorbitol + NAD ⇌ D-Fructose + NADH + H+ in the cytosol. D-Glucitol:NAD+ 2-oxidoreductase (EC 1.1.1.124, 1.1.1.138, 1.1.1.14), encoded by cdf:CD630_04900 or cdf:CD630_23230 or cdf:CD630_23240 or cdc:CD196_2134.
- ALPHA-D-GLUCOSE ⇌ D-Fructose in the cytosol. alpha-D-Glucose aldose-ketose-isomerase (EC 5.3.1.5), encoded by cdf:CD630_30640.
- D-Mannose1-phosphate + GTP → GDP-mannose + PPi in the cytosol. Mannose-1-Phosphate Guanylyltransferase (EC 2.7.7.13), encoded by ful:C4N20_04100 or pyn:PNA2_1456 or cdf:CD630_27790.
- D-Allose 6-phosphate ⇌ Allulose 6-phosphate in the cytosol. D-Allose-6-Phosphate Aldose-Ketose-Isomerase (EC 5.3.1.-), encoded by hor:Hore_17930 or cdf:CD630_34800 or cdf:CD630_23200.
- L-Fucose + NAD ⇌ L-Fucono-1,5-lactone + NADH + H+ in the cytosol. L-fucose:NAD+ 1-oxidoreductase (EC 1.1.1.122), encoded by rxy:Rxyl_3006.

Subsystem: Fructose and mannose metabolism